Metabolite Repair in an organism or community that the file does not name
Subsystem of P1_D9 (Mvgnu/glyclact), a genome-scale metabolic model of an organism or community that the file does not name. It holds 8 reactions and 2 genes.
The model file names no subsystems; reactions are grouped by the subsystem or pathway that their identifiers have in BiGG, VMH, KEGG or MetaCyc, so a group may be only a fragment of its pathway.

1. NADH hydratase
   H2O + Nicotinamide adenine dinucleotide - reduced => (R)-NADHX  (cytosol)
   Genes: CLLMHNFB_00620 (can also be spontaneous)

2. NADHX epimerase
   Adenosine 5'-(3-{5-[(2S)-5-carbamoyl-2-hydroxy-3,4-dihydropyridin-1-yl]-5-deoxy-?-D-ribofuranosyl} dihydrogen diphosphate) <=> (R)-NADHX  (cytosol)
   Genes: CLLMHNFB_01368

3. NADH hydratase
   H2O + Nicotinamide adenine dinucleotide - reduced => Adenosine 5'-(3-{5-[(2S)-5-carbamoyl-2-hydroxy-3,4-dihydropyridin-1-yl]-5-deoxy-?-D-ribofuranosyl} dihydrogen diphosphate)  (cytosol)
   Genes: CLLMHNFB_00620 (can also be spontaneous)

4. NADHX dehydratase
   ADP + Adenosine 5'-(3-{5-[(2S)-5-carbamoyl-2-hydroxy-3,4-dihydropyridin-1-yl]-5-deoxy-?-D-ribofuranosyl} dihydrogen diphosphate) => AMP + H+ + Nicotinamide adenine dinucleotide - reduced + Phosphate  (cytosol)
   Genes: CLLMHNFB_01368

5. NADPH hydratase
   H2O + Nicotinamide adenine dinucleotide phosphate - reduced => (R)-NADPHX  (cytosol)
   Genes: CLLMHNFB_00620 (can also be spontaneous)

6. NADPHX epimerase
   (R)-NADPHX <=> (S)-NADPHX  (cytosol)
   Genes: CLLMHNFB_01368

7. NADPHX dehydratase
   ADP + (S)-NADPHX => AMP + H+ + Nicotinamide adenine dinucleotide phosphate - reduced + Phosphate  (cytosol)
   Genes: CLLMHNFB_01368

8. NADPH hydratase
   H2O + Nicotinamide adenine dinucleotide phosphate - reduced => (S)-NADPHX  (cytosol)
   Genes: CLLMHNFB_00620 (can also be spontaneous)

Genes: CLLMHNFB_00620, CLLMHNFB_01368